One subsystem of Path2Models BMID000000141368, a genome-scale metabolic model of Pelodictyon phaeoclathratiforme (strain DSM 5477 / BU-1): 2 reactions and 2 genes.
The model assigns no subsystems; reactions are grouped by the KEGG pathway of their KEGG reaction, so a group may be only a fragment of its pathway. Arrows are two-way because the pipeline did not curate directions.

reaction | equation | compartment | EC | gene rule | PMID
acetaldehyde:NAD+ oxidoreductase (CoA-acetylating) | H(+) + NADH(2-) + acetyl-CoA(4-) ⇌ CoA + acetaldehyde + NAD(+) | intracellular | 1.2.1.10 | MetaCyc_GHBF_2444_MONOMER or MetaCyc_GHBF_2535_MONOMER | -
4-Oxalocrotonate carboxy-lyase | H(+) + (3E)-2-oxohex-3-enedioate ⇌ CO(2) + 2-Hydroxy-2,4-pentadienoate | intracellular | 4.1.1.77 | - | -

Genes: MetaCyc_GHBF_2444_MONOMER, MetaCyc_GHBF_2535_MONOMER

Subsystem: Dioxin degradation